# Lysine degradation - Francisella tularensis subsp. tularensis NE061598
KEGG pathway ftr00310
Organism: Francisella tularensis subsp. tularensis NE061598 (Prokaryotes > Bacteria > other Gammaproteobacteria > Francisella)
Projected from a reference pathway through KEGG orthologs, so not all of it need apply to this organism.
Class: Metabolism > Amino acid metabolism

[Reactions]
* 5-Oxopentanoate <=> Glutarate. 5-Oxopentanoate + NAD+ + H2O <=> Glutarate + NADH + H+ (R02401, EC 1.2.1.20). Catalysed by succinate-semialdehyde dehydrogenase / glutarate-semialdehyde dehydrogenase: NE061598_10210.
* L-2-Aminoadipate 6-semialdehyde <=> L-2-Aminoadipate (R13037). Catalysed by L-aminoadipate-semialdehyde dehydrogenase: NE061598_03135.
* [Dihydrolipoyllysine-residue succinyltransferase] S-glutaryldihydrolipoyllysine => Glutaryl-CoA. Glutaryl-CoA + Enzyme N6-(dihydrolipoyl)lysine <=> CoA + [Dihydrolipoyllysine-residue succinyltransferase] S-glutaryldihydrolipoyllysine (R02571, EC 2.3.1.61). Catalysed by 2-oxoglutarate dehydrogenase E2 component (dihydrolipoamide succinyltransferase): NE061598_00420.
* Enzyme N6-(dihydrolipoyl)lysine => Enzyme N6-(lipoyl)lysine. Enzyme N6-(dihydrolipoyl)lysine + NAD+ <=> Enzyme N6-(lipoyl)lysine + NADH + H+ (R07618, EC 1.8.1.4). Catalysed by dihydrolipoyl dehydrogenase: NE061598_08290.
* L-Lysine => Cadaverine. L-Lysine <=> Cadaverine + CO2 (R00462, EC 4.1.1.18). Catalysed by lysine decarboxylase: NE061598_02265.
